KBase model GCF_000327045.1: Reactions with no subsystem (part 1 of 2)
Organism: Thioflavicoccus mobilis 8321
215 reactions and 182 genes.

1. FACOAL160(ISO), EC 6.2.1.3
   ATP + CoA + fa6 -> PPi + AMP + fa6coa  (cytosol)
   Genes: THIMO_RS09760 and THIMO_RS02020

2. isohexadecanoyl-1-acylglycerol-3-phosphate O-acyltransferase, EC 2.3.1.51
   fa6coa + 1-isohexadecanoyl-sn-glycerol 3-phosphate -> CoA + H+ + 1,2-diisohexadecanoyl-sn-glycerol 3-phosphate  (cytosol)
   Genes: THIMO_RS17520 and THIMO_RS06980

3. isohexadecanoyl-phosphatidate cytidylyltransferase, EC 2.7.7.41
   CTP + 1,2-diisohexadecanoyl-sn-glycerol 3-phosphate <-> PPi + H+ + CDP-1,2-diisohexadecanoylglycerol  (cytosol)
   Genes: THIMO_RS06015 and THIMO_RS03470

4. isohexadecanoyl-CDPdiacylglycerol-serine O-phosphatidyltransferase, EC 2.7.8.8
   L-Serine + CDP-1,2-diisohexadecanoylglycerol -> CMP + 2 H+ + Diisohexadecanoylphosphatidylserine  (cytosol)
   Genes: THIMO_RS11225

5. isohexadecanoyl-phosphatidylserine decarboxylase, EC 4.1.1.65
   2 H+ + Diisohexadecanoylphosphatidylserine <-> CO2 + Diisohexadecanoylphosphatidylethanolamine  (cytosol)
   Genes: THIMO_RS10635 and THIMO_RS16935

6. isohexadecanoyl-CDPdiacylglycerol:sn-glycerol-3-phosphate 3-phosphatidyltransferase, EC 2.7.8.5
   Glycerol-3-phosphate + CDP-1,2-diisohexadecanoylglycerol <-> CMP + Diisohexadecanoylphosphatidylglycerophosphate  (cytosol)
   Genes: THIMO_RS07805

7. isohexadecanoyl-Phosphatidylglycerophosphate phosphohydrolase, EC 3.1.3.27
   H2O + Diisohexadecanoylphosphatidylglycerophosphate -> Phosphate + H+ + Diisohexadecanoylphosphatidylglycerol  (cytosol)
   Genes: THIMO_RS01000 or THIMO_RS06970

8. isohexadecanoyl-cardiolipin synthase
   2 Diisohexadecanoylphosphatidylglycerol <-> Glycerol + Isohexadecanoylcardiolipin (B. subtilis)  (cytosol)
   Genes: THIMO_RS09845

9. stearoyl-cardiolipin synthase
   2 Phosphatidylglycerol dioctadecanoyl <-> Glycerol + Stearoylcardiolipin (B. subtilis)  (cytosol)
   Genes: THIMO_RS09845

10. isoheptadecanoyl-cardiolipin synthase
   2 Diisoheptadecanoylphosphatidylglycerol <-> Glycerol + Isoheptadecanoylcardiolipin (B. subtilis)  (cytosol)
   Genes: THIMO_RS09845

11. anteisoheptadecanoyl-cardiolipin synthase
   2 Dianteisoheptadecanoylphosphatidylglycerol <-> Glycerol + Anteisoheptadecanoylcardiolipin (B. subtilis)  (cytosol)
   Genes: THIMO_RS09845

12. myristoyl-cardiolipin synthase
   2 Phosphatidylglycerol ditetradecanoyl <-> Glycerol + Myristoylcardiolipin (B. subtilis)  (cytosol)
   Genes: THIMO_RS09845

13. isopentadecanoyl-cardiolipin synthase
   2 Diisopentadecanoylphosphatidylglycerol <-> Glycerol + Isopentadecanoylcardiolipin (B. subtilis)  (cytosol)
   Genes: THIMO_RS09845

14. palmitoyl-cardiolipin synthase
   2 Phosphatidylglycerol dihexadecanoyl <-> Glycerol + Palmitoylcardiolipin (B. subtilis)  (cytosol)
   Genes: THIMO_RS09845

15. isotetradecanoyl-cardiolipin synthase
   2 Diisotetradecanoylphosphatidylglycerol <-> Glycerol + Isotetradecanoylcardiolipin (B. subtilis)  (cytosol)
   Genes: THIMO_RS09845

16. anteisopentadecanoyl-cardiolipin synthase
   2 Dianteisopentadecanoylphosphatidylglycerol <-> Glycerol + Anteisopentadecanoylcardiolipin (B. subtilis)  (cytosol)
   Genes: THIMO_RS09845

17. GramNegativeBiomass auto biomass
   35.5403 H2O + 40.1102 ATP + 0.00309647 NAD + 0.00309647 NADP + 0.00309647 CoA + 0.00309647 FAD + 0.00309647 Pyridoxal phosphate + 0.00309647 S-Adenosyl-L-methionine + 0.219088 L-Glutamate + 0.00309647 Heme + 0.00309647 Mn2+ + 0.50987 Glycine + 0.00309647 Zn2+ + 0.427934 L-Alanine + 0.135407 GTP + 0.285438 L-Lysine + 0.200831 L-Aspartate + 0.00309647 GSH + 0.00309647 Sulfate + 0.246697 L-Arginine + 0.0841036 CTP + 0.219088 L-Glutamine + 0.179456 L-Serine + 0.00309647 TPP + 0.00309647 Cu2+ + 0.127801 L-Methionine + 0.0908319 UTP + 0.00309647 Ca2+ + 0.0472019 L-Tryptophan + 0.154519 L-Phenylalanine + 0.120677 L-Tyrosine + 0.0761465 L-Cysteine + 0.00309647 Tetrahydrofolate + 0.00309647 Cl- + 0.375389 L-Leucine + 0.0110204 dATP + 0.00309647 Putrescine + 0.0792636 L-Histidine + 0.184355 L-Proline + 0.200831 L-Asparagine + 0.00309647 Co2+ + 0.352233 L-Valine + 0.211073 L-Threonine + 0.00309647 Calomide + 0.00309647 10-Formyltetrahydrofolate + 0.00309647 K+ + 0.00309647 Riboflavin + 0.0210157 dGTP + 0.00309647 Mg + 0.00309647 Spermidine + 0.241799 L-Isoleucine + 0.00309647 5-Methyltetrahydrofolate + 0.0210157 dCTP + 0.0110204 TTP + 0.00309647 Siroheme + 0.0250106 Bactoprenyl diphosphate + 0.00309647 Fe2+ + 0.00309647 fe3 + 0.00309647 ACP + 0.00309647 2-Demethylmenaquinone 8 + 0.0250106 core oligosaccharide lipid A + 0.00309647 Menaquinone 8 + 0.010648 phosphatidylethanolamine dioctadecanoyl + 0.010648 Phosphatidylglycerol dioctadecanoyl + 0.00309647 Ubiquinone-8 + 0.0250106 Peptidoglycan polymer (n subunits) + 0.010648 Diisoheptadecanoylphosphatidylethanolamine + 0.010648 Dianteisoheptadecanoylphosphatidylethanolamine + 0.010648 Diisoheptadecanoylphosphatidylglycerol + 0.010648 Dianteisoheptadecanoylphosphatidylglycerol + 0.010648 Stearoylcardiolipin (B. subtilis) + 0.010648 Isoheptadecanoylcardiolipin (B. subtilis) + 0.010648 Anteisoheptadecanoylcardiolipin (B. subtilis) + Protein biosynthesis + DNA replication + RNA transcription -> 40 ADP + 39.9969 Phosphate + 0.48459 PPi + 40 H+ + 0.00309647 Dimethylbenzimidazole + 0.00309647 Cobinamide + Biomass + 0.00309647 apo-ACP + 0.0250106 Peptidoglycan polymer (n-1 subunits)  (cytosol)

18. Peptidoglycan subunit synthesis
   Undecaprenyl-diphospho-N-acetylmuramoyl--N-acetylglucosamine-L-ala-D-glu-meso-2-6-diaminopimeloyl-D-ala-D-ala + Peptidoglycan polymer (n-1 subunits) <-> Bactoprenyl diphosphate + Peptidoglycan polymer (n subunits)  (cytosol)
   Genes: THIMO_RS15080 and THIMO_RS10060 and THIMO_RS07655

19. isohexadecanoyl-Diacylglycerol kinase, EC 2.7.1.107
   ATP + 1,2-Diisohexadecanoyl-sn-glycerol <-> ADP + 1,2-diisohexadecanoyl-sn-glycerol 3-phosphate  (cytosol)
   Genes: THIMO_RS08020

20. isohexadecanoyl-glycerol-3-phosphate O-acyltransferase, EC 2.3.1.15
   Glycerol-3-phosphate + fa6coa -> CoA + 1-isohexadecanoyl-sn-glycerol 3-phosphate  (cytosol)
   Genes: THIMO_RS02660 and THIMO_RS11395

21. 14-methyl-pentadecanoyl-ACP:[acyl-carrier-protein] transferase, EC 2.3.1.0
   CoA + 2 H+ + 14-methyl-pentadecanoyl-ACP <-> fa6coa + ACP  (cytosol)
   Genes: THIMO_RS11385

22. [Acyl-carrier-protein] acetyltransferase
   CoA + Myristoyl-ACP <-> Myristoyl-CoA + ACP  (cytosol)
   Genes: THIMO_RS11385

23. myristoyl-glycerol-3-phosphate O-acyltransferase, EC 2.3.1.15
   Glycerol-3-phosphate + Myristoyl-CoA -> CoA + 1-tetradecanoyl-sn-glycerol 3-phosphate  (cytosol)
   Genes: THIMO_RS02660 and THIMO_RS11395

24. myristoyl-1-acylglycerol-3-phosphate O-acyltransferase, EC 2.3.1.51
   H+ + Myristoyl-CoA + 1-tetradecanoyl-sn-glycerol 3-phosphate -> CoA + 1,2-ditetradecanoyl-sn-glycerol 3-phosphate  (cytosol)
   Genes: THIMO_RS17520 and THIMO_RS06980

25. stearyl-ACP:[acyl-carrier-protein] transferase, EC 2.3.1.3
   CoA + H+ + Octodecanoyl-ACP <-> strcoa + ACP  (cytosol)
   Genes: THIMO_RS11385

26. stearoyl-1-acylglycerol-3-phosphate O-acyltransferase, EC 2.3.1.51
   H+ + strcoa + 1-octadecanoyl-sn-glycerol 3-phosphate -> CoA + 1,2-dioctadecanoyl-sn-glycerol 3-phosphate  (cytosol)
   Genes: THIMO_RS17520 and THIMO_RS06980

27. 13-methyl-tetra-decanoyl-ACP:[acyl-carrier-protein] transferase, EC 2.3.1.0
   CoA + 2 H+ + 13-methyl-tetra-decanoyl-ACP <-> fa3coa + ACP  (cytosol)
   Genes: THIMO_RS11385

28. isopentadecanoyl-glycerol-3-phosphate O-acyltransferase, EC 2.3.1.15
   Glycerol-3-phosphate + fa3coa -> CoA + 1-isopentadecanoyl-sn-glycerol 3-phosphate  (cytosol)
   Genes: THIMO_RS02660 and THIMO_RS11395

29. isopentadecanoyl-1-acylglycerol-3-phosphate O-acyltransferase, EC 2.3.1.51
   fa3coa + 1-isopentadecanoyl-sn-glycerol 3-phosphate -> CoA + H+ + 1,2-diisopentadecanoyl-sn-glycerol 3-phosphate  (cytosol)
   Genes: THIMO_RS17520 and THIMO_RS06980

30. isopentadecanoyl-Diacylglycerol kinase, EC 2.7.1.107
   ATP + 1,2-Diisopentadecanoyl-sn-glycerol <-> ADP + 1,2-diisopentadecanoyl-sn-glycerol 3-phosphate  (cytosol)
   Genes: THIMO_RS08020

31. isopentadecanoyl-phosphatidate cytidylyltransferase, EC 2.7.7.41
   CTP + 1,2-diisopentadecanoyl-sn-glycerol 3-phosphate <-> PPi + H+ + CDP-1,2-diisopentadecanoylglycerol  (cytosol)
   Genes: THIMO_RS06015 and THIMO_RS03470

32. isopentadecanoyl-CDPdiacylglycerol:sn-glycerol-3-phosphate 3-phosphatidyltransferase, EC 2.7.8.5
   Glycerol-3-phosphate + CDP-1,2-diisopentadecanoylglycerol <-> CMP + Diisopentadecanoylphosphatidylglycerophosphate  (cytosol)
   Genes: THIMO_RS07805

33. isopentadecanoyl-Phosphatidylglycerophosphate phosphohydrolase, EC 3.1.3.27
   H2O + Diisopentadecanoylphosphatidylglycerophosphate -> Phosphate + H+ + Diisopentadecanoylphosphatidylglycerol  (cytosol)
   Genes: THIMO_RS01000 or THIMO_RS06970

34. isopentadecanoyl-CDPdiacylglycerol-serine O-phosphatidyltransferase, EC 2.7.8.8
   L-Serine + CDP-1,2-diisopentadecanoylglycerol -> CMP + 2 H+ + Diisopentadecanoylphosphatidylserine  (cytosol)
   Genes: THIMO_RS11225

35. isopentadecanoyl-phosphatidylserine decarboxylase, EC 4.1.1.65
   2 H+ + Diisopentadecanoylphosphatidylserine <-> CO2 + Diisopentadecanoylphosphatidylethanolamine  (cytosol)
   Genes: THIMO_RS10635 and THIMO_RS16935

36. 2-methylbutanoyl-CoA:[acyl-carrier-protein] transferase, EC 2.3.1.0
   2-Methylbutyryl-CoA + ACP <-> CoA + H+ + 2-methylbutyryl-ACP  (cytosol)
   Genes: THIMO_RS11385

37. 4-methyl-3-oxo-hexanoyl-ACP:malonyl-[acyl-carrier-protein] C-acyltransferase (decarboxylating), EC 2.3.1.0
   Malonyl-acyl-carrierprotein- + 2-methylbutyryl-ACP -> CO2 + ACP + 4-methyl-3-oxo-hexanoyl-ACP  (cytosol)
   Genes: THIMO_RS11390 and THIMO_RS11370

38. 2-methylpropionyl-CoA:[acyl-carrier-protein] transferase, EC 2.3.1.0
   Isobutyryl-CoA + ACP <-> CoA + H+ + isobutyryl-ACP  (cytosol)
   Genes: THIMO_RS11385

39. 2-methylpropionyl-ACP:malonyl-[acyl-carrier-protein] C-acyltransferase (decarboxylating), EC 2.3.1.0
   Malonyl-acyl-carrierprotein- + isobutyryl-ACP -> CO2 + ACP + 4-methyl-3-oxo-pentanoyl-ACP  (cytosol)
   Genes: THIMO_RS11390 and THIMO_RS11370

40. 14-methyl-hexa-decanoyl-ACP:[acyl-carrier-protein] transferase, EC 2.3.1.0
   CoA + 2 H+ + 14-methyl-hexa-decanoyl-ACP <-> fa12coa + ACP  (cytosol)
   Genes: THIMO_RS11385

41. anteisoheptadecanoyl-1-acylglycerol-3-phosphate O-acyltransferase, EC 2.3.1.51
   fa12coa + 1-anteisoheptadecanoyl-sn-glycerol 3-phosphate -> CoA + H+ + 1,2-dianteisoheptadecanoyl-sn-glycerol 3-phosphate  (cytosol)
   Genes: THIMO_RS17520 and THIMO_RS06980

42. anteisoheptadecanoyl-Diacylglycerol kinase, EC 2.7.1.107
   ATP + 1,2-Dianteisoheptadecanoyl-sn-glycerol <-> ADP + 1,2-dianteisoheptadecanoyl-sn-glycerol 3-phosphate  (cytosol)
   Genes: THIMO_RS08020

43. anteisoheptadecanoyl-phosphatidate cytidylyltransferase, EC 2.7.7.41
   CTP + 1,2-dianteisoheptadecanoyl-sn-glycerol 3-phosphate <-> PPi + H+ + CDP-1,2-dianteisoheptadecanoylglycerol  (cytosol)
   Genes: THIMO_RS06015 and THIMO_RS03470

44. anteisoheptadecanoyl-CDPdiacylglycerol-serine O-phosphatidyltransferase, EC 2.7.8.8
   L-Serine + CDP-1,2-dianteisoheptadecanoylglycerol -> CMP + 2 H+ + Dianteisoheptadecanoylphosphatidylserine  (cytosol)
   Genes: THIMO_RS11225

45. anteisoheptadecanoyl-phosphatidylserine decarboxylase, EC 4.1.1.65
   2 H+ + Dianteisoheptadecanoylphosphatidylserine <-> CO2 + Dianteisoheptadecanoylphosphatidylethanolamine  (cytosol)
   Genes: THIMO_RS10635 and THIMO_RS16935

46. anteisoheptadecanoyl-CDPdiacylglycerol:sn-glycerol-3-phosphate 3-phosphatidyltransferase, EC 2.7.8.5
   Glycerol-3-phosphate + CDP-1,2-dianteisoheptadecanoylglycerol <-> CMP + Dianteisoheptadecanoylphosphatidylglycerophosphate  (cytosol)
   Genes: THIMO_RS07805

47. anteisoheptadecanoyl-Phosphatidylglycerophosphate phosphohydrolase, EC 3.1.3.27
   H2O + Dianteisoheptadecanoylphosphatidylglycerophosphate -> Phosphate + H+ + Dianteisoheptadecanoylphosphatidylglycerol  (cytosol)
   Genes: THIMO_RS01000 or THIMO_RS06970

48. anteisoheptadecanoyl-glycerol-3-phosphate O-acyltransferase, EC 2.3.1.15
   Glycerol-3-phosphate + fa12coa -> CoA + 1-anteisoheptadecanoyl-sn-glycerol 3-phosphate  (cytosol)
   Genes: THIMO_RS02660 and THIMO_RS11395

49. 12-methyl-tetra-decanoyl-ACP:[acyl-carrier-protein] transferase, EC 2.3.1.0
   CoA + 2 H+ + 12-methyl-tetra-decanoyl-ACP <-> fa4coa + ACP  (cytosol)
   Genes: THIMO_RS11385

50. anteisopentadecanoyl-glycerol-3-phosphate O-acyltransferase, EC 2.3.1.15
   Glycerol-3-phosphate + fa4coa -> CoA + 1-anteisopentadecanoyl-sn-glycerol 3-phosphate  (cytosol)
   Genes: THIMO_RS02660 and THIMO_RS11395

51. anteisopentadecanoyl-1-acylglycerol-3-phosphate O-acyltransferase, EC 2.3.1.51
   fa4coa + 1-anteisopentadecanoyl-sn-glycerol 3-phosphate -> CoA + H+ + 1,2-dianteisopentadecanoyl-sn-glycerol 3-phosphate  (cytosol)
   Genes: THIMO_RS17520 and THIMO_RS06980

52. anteisopentadecanoyl-phosphatidate cytidylyltransferase, EC 2.7.7.41
   CTP + 1,2-dianteisopentadecanoyl-sn-glycerol 3-phosphate <-> PPi + H+ + CDP-1,2-dianteisopentadecanoylglycerol  (cytosol)
   Genes: THIMO_RS06015 and THIMO_RS03470

53. anteisopentadecanoyl-CDPdiacylglycerol-serine O-phosphatidyltransferase, EC 2.7.8.8
   L-Serine + CDP-1,2-dianteisopentadecanoylglycerol -> CMP + 2 H+ + Dianteisopentadecanoylphosphatidylserine  (cytosol)
   Genes: THIMO_RS11225

54. anteisopentadecanoyl-phosphatidylserine decarboxylase, EC 4.1.1.65
   2 H+ + Dianteisopentadecanoylphosphatidylserine <-> CO2 + Dianteisopentadecanoylphosphatidylethanolamine  (cytosol)
   Genes: THIMO_RS10635 and THIMO_RS16935

55. anteisopentadecanoyl-CDPdiacylglycerol:sn-glycerol-3-phosphate 3-phosphatidyltransferase, EC 2.7.8.5
   Glycerol-3-phosphate + CDP-1,2-dianteisopentadecanoylglycerol <-> CMP + Dianteisopentadecanoylphosphatidylglycerophosphate  (cytosol)
   Genes: THIMO_RS07805

56. anteisopentadecanoyl-Phosphatidylglycerophosphate phosphohydrolase, EC 3.1.3.27
   H2O + Dianteisopentadecanoylphosphatidylglycerophosphate -> Phosphate + H+ + Dianteisopentadecanoylphosphatidylglycerol  (cytosol)
   Genes: THIMO_RS01000 or THIMO_RS06970

57. anteisopentadecanoyl-Diacylglycerol kinase, EC 2.7.1.107
   ATP + 1,2-Dianteisopentadecanoyl-sn-glycerol <-> ADP + 1,2-dianteisopentadecanoyl-sn-glycerol 3-phosphate  (cytosol)
   Genes: THIMO_RS08020

58. 12-methyl-tridecanoyl-ACP:[acyl-carrier-protein] transferase, EC 2.3.1.0
   CoA + 2 H+ + 12-methyl-tridecanoyl-ACP <-> fa1coa + ACP  (cytosol)
   Genes: THIMO_RS11385

59. isotetradecanoyl-1-acylglycerol-3-phosphate O-acyltransferase, EC 2.3.1.51
   fa1coa + 1-isotetradecanoyl-sn-glycerol 3-phosphate -> CoA + H+ + 1,2-diisotetradecanoyl-sn-glycerol 3-phosphate  (cytosol)
   Genes: THIMO_RS17520 and THIMO_RS06980

60. isotetradecanoyl-phosphatidate cytidylyltransferase, EC 2.7.7.41
   CTP + 1,2-diisotetradecanoyl-sn-glycerol 3-phosphate <-> PPi + H+ + CDP-1,2-diisotetradecanoylglycerol  (cytosol)
   Genes: THIMO_RS06015 and THIMO_RS03470

61. isotetradecanoyl-CDPdiacylglycerol-serine O-phosphatidyltransferase, EC 2.7.8.8
   L-Serine + CDP-1,2-diisotetradecanoylglycerol -> CMP + 2 H+ + Diisotetradecanoylphosphatidylserine  (cytosol)
   Genes: THIMO_RS11225

62. isotetradecanoyl-phosphatidylserine decarboxylase, EC 4.1.1.65
   2 H+ + Diisotetradecanoylphosphatidylserine <-> CO2 + Diisotetradecanoylphosphatidylethanolamine  (cytosol)
   Genes: THIMO_RS10635 and THIMO_RS16935

63. isotetradecanoyl-CDPdiacylglycerol:sn-glycerol-3-phosphate 3-phosphatidyltransferase, EC 2.7.8.5
   Glycerol-3-phosphate + CDP-1,2-diisotetradecanoylglycerol <-> CMP + Diisotetradecanoylphosphatidylglycerophosphate  (cytosol)
   Genes: THIMO_RS07805

64. isotetradecanoyl-Phosphatidylglycerophosphate phosphohydrolase, EC 3.1.3.27
   H2O + Diisotetradecanoylphosphatidylglycerophosphate -> Phosphate + H+ + Diisotetradecanoylphosphatidylglycerol  (cytosol)
   Genes: THIMO_RS01000 or THIMO_RS06970

65. isotetradecanoyl-Diacylglycerol kinase, EC 2.7.1.107
   ATP + 1,2-Diisotetradecanoyl-sn-glycerol <-> ADP + 1,2-diisotetradecanoyl-sn-glycerol 3-phosphate  (cytosol)
   Genes: THIMO_RS08020

66. isotetradecanoyl-glycerol-3-phosphate O-acyltransferase, EC 2.3.1.15
   Glycerol-3-phosphate + fa1coa -> CoA + 1-isotetradecanoyl-sn-glycerol 3-phosphate  (cytosol)
   Genes: THIMO_RS02660 and THIMO_RS11395

67. 15-methyl-hexa-decanoyl-ACP:[acyl-carrier-protein] transferase, EC 2.3.1.0
   CoA + 2 H+ + 15-methyl-hexa-decanoyl-ACP <-> fa11coa + ACP  (cytosol)
   Genes: THIMO_RS11385

68. isoheptadecanoyl-glycerol-3-phosphate O-acyltransferase, EC 2.3.1.15
   Glycerol-3-phosphate + fa11coa -> CoA + 1-isoheptadecanoyl-sn-glycerol 3-phosphate  (cytosol)
   Genes: THIMO_RS02660 and THIMO_RS11395

69. isoheptadecanoyl-1-acylglycerol-3-phosphate O-acyltransferase, EC 2.3.1.51
   fa11coa + 1-isoheptadecanoyl-sn-glycerol 3-phosphate -> CoA + H+ + 1,2-diisoheptadecanoyl-sn-glycerol 3-phosphate  (cytosol)
   Genes: THIMO_RS17520 and THIMO_RS06980

70. isoheptadecanoyl-Diacylglycerol kinase, EC 2.7.1.107
   ATP + 1,2-Diisoheptadecanoyl-sn-glycerol <-> ADP + 1,2-diisoheptadecanoyl-sn-glycerol 3-phosphate  (cytosol)
   Genes: THIMO_RS08020

71. isoheptadecanoyl-phosphatidate cytidylyltransferase, EC 2.7.7.41
   CTP + 1,2-diisoheptadecanoyl-sn-glycerol 3-phosphate <-> PPi + H+ + CDP-1,2-diisoheptadecanoylglycerol  (cytosol)
   Genes: THIMO_RS06015 and THIMO_RS03470

72. isoheptadecanoyl-CDPdiacylglycerol-serine O-phosphatidyltransferase, EC 2.7.8.8
   L-Serine + CDP-1,2-diisoheptadecanoylglycerol -> CMP + 2 H+ + Diisoheptadecanoylphosphatidylserine  (cytosol)
   Genes: THIMO_RS11225

73. isoheptadecanoyl-phosphatidylserine decarboxylase, EC 4.1.1.65
   2 H+ + Diisoheptadecanoylphosphatidylserine <-> CO2 + Diisoheptadecanoylphosphatidylethanolamine  (cytosol)
   Genes: THIMO_RS10635 and THIMO_RS16935

74. isoheptadecanoyl-CDPdiacylglycerol:sn-glycerol-3-phosphate 3-phosphatidyltransferase, EC 2.7.8.5
   Glycerol-3-phosphate + CDP-1,2-diisoheptadecanoylglycerol <-> CMP + Diisoheptadecanoylphosphatidylglycerophosphate  (cytosol)
   Genes: THIMO_RS07805

75. isoheptadecanoyl-Phosphatidylglycerophosphate phosphohydrolase, EC 3.1.3.27
   H2O + Diisoheptadecanoylphosphatidylglycerophosphate -> Phosphate + H+ + Diisoheptadecanoylphosphatidylglycerol  (cytosol)
   Genes: THIMO_RS01000 or THIMO_RS06970

76. 3-methylbutanoyl-CoA:[acyl-carrier-protein] transferase, EC 2.3.1.0
   Isovaleryl-CoA + ACP <-> CoA + H+ + isovaleryl-ACP  (cytosol)
   Genes: THIMO_RS11385

77. 3-methylbutanoyl-ACP:malonyl-[acyl-carrier-protein] C-acyltransferase (decarboxylating), EC 2.3.1.0
   Malonyl-acyl-carrierprotein- + isovaleryl-ACP -> CO2 + ACP + 5-methyl-3-oxo-hexanoyl-ACP  (cytosol)
   Genes: THIMO_RS11390 and THIMO_RS11370

78. 5-methyl-3-oxo-hexanoyl-ACP:NADP+ oxidoreductase, EC 1.1.1.0
   NADPH + H+ + 5-methyl-3-oxo-hexanoyl-ACP <-> NADP + 5-methyl-3-hydroxy-hexanoyl-ACP  (cytosol)
   Genes: THIMO_RS11380 and THIMO_RS17260

79. 5-methyl-3-hydroxy-hexanoyl-ACP hydro-lyase, EC 4.2.1.0
   5-methyl-3-hydroxy-hexanoyl-ACP -> H2O + 5-methyl-trans-hex-2-enoyl-ACP  (cytosol)

80. 5-methyl-trans-hex-2-enoyl-ACP:NAD+ oxidoreductase (A-specific), EC 1.3.1.0
   NADH + H+ + 5-methyl-trans-hex-2-enoyl-ACP -> NAD + 5-methyl-hexanoyl-ACP  (cytosol)
   Genes: THIMO_RS02065

81. 5-methyl-hexanoyl-ACP:malonyl-[acyl-carrier-protein] C-acyltransferase (decarboxylating), EC 2.3.1.0
   Malonyl-acyl-carrierprotein- + 5-methyl-hexanoyl-ACP -> CO2 + ACP + 7-methyl-3-oxo-octanoyl-ACP  (cytosol)
   Genes: THIMO_RS11390 and THIMO_RS11370

82. 7-methyl-3-oxo-octanoyl-ACP:NADP+ oxidoreductase, EC 1.1.1.0
   NADPH + H+ + 7-methyl-3-oxo-octanoyl-ACP <-> NADP + 7-methyl-3-hydroxy-octanoyl-ACP  (cytosol)
   Genes: THIMO_RS11380 and THIMO_RS17260

83. 7-methyl-3-hydroxy-octanoyl-ACP hydro-lyase, EC 4.2.1.0
   7-methyl-3-hydroxy-octanoyl-ACP -> H2O + 7-methyl-trans-oct-2-enoyl-ACP  (cytosol)

84. 7-methyl-trans-oct-2-enoyl-ACP:NAD+ oxidoreductase (A-specific), EC 1.3.1.0
   NADH + H+ + 7-methyl-trans-oct-2-enoyl-ACP -> NAD + 7-methyl-octanoyl-ACP  (cytosol)
   Genes: THIMO_RS02065

85. 7-methyl-octanoyl-ACP:malonyl-[acyl-carrier-protein] C-acyltransferase (decarboxylating), EC 2.3.1.0
   Malonyl-acyl-carrierprotein- + 7-methyl-octanoyl-ACP -> CO2 + ACP + 9-methyl-3-oxo-decanoyl-ACP  (cytosol)
   Genes: THIMO_RS11390 and THIMO_RS11370

86. 9-methyl-3-oxo-decanoyl-ACP:NADP+ oxidoreductase, EC 1.1.1.0
   NADPH + H+ + 9-methyl-3-oxo-decanoyl-ACP <-> NADP + 9-methyl-3-hydroxy-decanoyl-ACP  (cytosol)
   Genes: THIMO_RS11380 and THIMO_RS17260

87. 9-methyl-3-hydroxy-decanoyl-ACP hydro-lyase, EC 4.2.1.0
   9-methyl-3-hydroxy-decanoyl-ACP -> H2O + 9-methyl-trans-dec-2-enoyl-ACP  (cytosol)

88. 9-methyl-trans-dec-2-enoyl-ACP:NAD+ oxidoreductase (A-specific), EC 1.3.1.0
   NADH + H+ + 9-methyl-trans-dec-2-enoyl-ACP -> NAD + 9-methyl-decanoyl-ACP  (cytosol)
   Genes: THIMO_RS02065

89. 9-methyl-decanoyl-ACP:malonyl-[acyl-carrier-protein] C-acyltransferase (decarboxylating), EC 2.3.1.0
   Malonyl-acyl-carrierprotein- + 9-methyl-decanoyl-ACP -> CO2 + ACP + 11-methyl-3-oxo-dodecanoyl-ACP  (cytosol)
   Genes: THIMO_RS11390 and THIMO_RS11370

90. 11-methyl-3-oxo-dodecanoyl-ACP:NADP+ oxidoreductase, EC 1.1.1.0
   NADPH + H+ + 11-methyl-3-oxo-dodecanoyl-ACP <-> NADP + 11-methyl-3-hydroxy-dodecanoyl-ACP  (cytosol)
   Genes: THIMO_RS11380 and THIMO_RS17260

91. 11-methyl-3-hydroxy-dodecanoyl-ACP hydro-lyase, EC 4.2.1.0
   11-methyl-3-hydroxy-dodecanoyl-ACP -> H2O + 11-methyl-trans-dodec-2-enoyl-ACP  (cytosol)

92. 11-methyl-trans-dodec-2-enoyl-ACP:NAD+ oxidoreductase (A-specific), EC 1.3.1.0
   NADH + H+ + 11-methyl-trans-dodec-2-enoyl-ACP -> NAD + 11-methyl-dodecanoyl-ACP  (cytosol)
   Genes: THIMO_RS02065

93. 11-methyl-dodecanoyl-ACP:malonyl-[acyl-carrier-protein] C-acyltransferase (decarboxylating), EC 2.3.1.0
   Malonyl-acyl-carrierprotein- + 11-methyl-dodecanoyl-ACP -> CO2 + ACP + 13-methyl-3-oxo-tetra-decanoyl-ACP  (cytosol)
   Genes: THIMO_RS11390 and THIMO_RS11370

94. 13-methyl-3-oxo-tetra-decanoyl-ACP:NADP+ oxidoreductase, EC 1.1.1.0
   NADPH + H+ + 13-methyl-3-oxo-tetra-decanoyl-ACP <-> NADP + 13-methyl-3-hydroxy-tetra-decanoyl-ACP  (cytosol)
   Genes: THIMO_RS11380 and THIMO_RS17260

95. 13-methyl-3-hydroxy-tetra-decanoyl-ACP hydro-lyase, EC 4.2.1.0
   13-methyl-3-hydroxy-tetra-decanoyl-ACP -> H2O + 13-methyl-trans-tetra-dec-2-enoyl-ACP  (cytosol)

96. 13-methyl-trans-tetra-dec-2-enoyl-ACP:NAD+ oxidoreductase (A-specific), EC 1.3.1.0
   NADH + H+ + 13-methyl-trans-tetra-dec-2-enoyl-ACP -> NAD + 13-methyl-tetra-decanoyl-ACP  (cytosol)
   Genes: THIMO_RS02065

97. 13-methyl-tetra-decanoyl-ACP:malonyl-[acyl-carrier-protein] C-acyltransferase (decarboxylating), EC 2.3.1.0
   Malonyl-acyl-carrierprotein- + 13-methyl-tetra-decanoyl-ACP -> CO2 + ACP + 15-methyl-3-oxo-hexa-decanoyl-ACP  (cytosol)
   Genes: THIMO_RS11390 and THIMO_RS11370

98. 15-methyl-3-oxo-hexa-decanoyl-ACP:NADP+ oxidoreductase, EC 1.1.1.0
   NADPH + H+ + 15-methyl-3-oxo-hexa-decanoyl-ACP <-> NADP + 15-methyl-3-hydroxy-hexa-decanoyl-ACP  (cytosol)
   Genes: THIMO_RS11380 and THIMO_RS17260

99. 15-methyl-3-hydroxy-hexa-decanoyl-ACP hydro-lyase, EC 4.2.1.0
   15-methyl-3-hydroxy-hexa-decanoyl-ACP -> H2O + 15-methyl-trans-hexa-dec-2-enoyl-ACP  (cytosol)

100. 15-methyl-trans-hexa-dec-2-enoyl-ACP:NAD+ oxidoreductase (A-specific), EC 1.3.1.0
   NADH + H+ + 15-methyl-trans-hexa-dec-2-enoyl-ACP -> NAD + 15-methyl-hexa-decanoyl-ACP  (cytosol)
   Genes: THIMO_RS02065

101. 4-methyl-3-oxo-pentanoyl-ACP:NADP+ oxidoreductase, EC 1.1.1.0
   NADPH + H+ + 4-methyl-3-oxo-pentanoyl-ACP <-> NADP + 4-methyl-3-hydroxy-pentanoyl-ACP  (cytosol)
   Genes: THIMO_RS11380 and THIMO_RS17260

102. 4-methyl-3-oxo-hexanoyl-ACP:NADP+ oxidoreductase, EC 1.1.1.0
   NADPH + H+ + 4-methyl-3-oxo-hexanoyl-ACP <-> NADP + 4-methyl-3-hydroxy-hexanoyl-ACP  (cytosol)
   Genes: THIMO_RS11380 and THIMO_RS17260